Cardiolipin Biosynthesis CL(i-12:0/i-12:0/19:0/i-21:0) (SMP0431120)

Organism: Mus musculus
Category: Metabolite Pathway / Metabolic

Reactions among these elements
1. Dihydroxyacetone phosphate + NADH => Glycerol 3-phosphate + NAD; catalyst: Glycerol-3-phosphate dehydrogenase [NAD(+)], cytoplasmic (Gpd1)
2. Isododecanoyl-CoA + Glycerol 3-phosphate => Coenzyme A + LysoPA(i-12:0/0:0); catalyst: Glycerol-3-phosphate acyltransferase
3. LysoPA(i-12:0/0:0) + Isododecanoyl-CoA => PA(i-12:0/i-12:0) + Coenzyme A; catalyst: 1-Acyl-sn-glycerol-3-phosphate acyltransferase epsilon
4. Cytidine triphosphate + PA(i-12:0/i-12:0) => Pyrophosphate + CDP-DG(i-12:0/i-12:0); catalyst: Phosphatidate cytidylyltransferase 2
5. CDP-DG(i-12:0/i-12:0) + Glycerol 3-phosphate => PGP(i-12:0/i-12:0) + Cytidine monophosphate; catalyst: CDP-diacylglycerol--glycerol-3-phosphate 3-phosphatidyltransferase, mitochondrial

Proteins
Glycerol-3-phosphate dehydrogenase [NAD(+)], cytoplasmic (Gpd1, P13707); Glycerol-3-phosphate dehydrogenase [NAD(+)], cytoplasmic (Gpd1, Q5DTS5); 1-Acyl-sn-glycerol-3-phosphate acyltransferase epsilon (Agpat5, Q9D1E8); 1-acyl-sn-glycerol-3-phosphate acyltransferase epsilon (Agpat5, Q8CGN6); Phosphatidate cytidylyltransferase 2 (Cds2, Q99L43); Phosphatidate cytidylyltransferase 2 (Cds2, Q6NSU1); CDP-diacylglycerol--glycerol-3-phosphate 3-phosphatidyltransferase, mitochondrial (Pgs1, Q8BHF7); CDP-diacylglycerol--glycerol-3-phosphate 3-phosphatidyltransferase, mitochondrial (Pgs1, Q8R4R7); Phosphatidylglycerophosphatase and protein-tyrosine phosphatase 1 (Ptpmt1, Q66GT5); Phosphatidylglycerophosphatase and protein-tyrosine phosphatase 1 (Ptpmt1, Q9D622); Glycerol-3-phosphate acyltransferase; Cardiolipin synthase

Genes in the diagram
Gpam, Crls1

Metabolites
CDP-DG(i-12:0/i-12:0); Coenzyme A; Cytidine monophosphate; Cytidine triphosphate; Dihydroxyacetone phosphate; Glycerol 3-phosphate; Hydrogen Ion; Isododecanoyl-CoA; LysoPA(i-12:0/0:0); NAD; NADH; PA(i-12:0/i-12:0); PG(16:0/16:0); PGP(i-12:0/i-12:0); Phosphate; Pyrophosphate; Water

Summary
Cardiolipin (CL) is an important component of the inner mitochondrial membrane where it constitutes about 20% of the total lipid composition. It is essential for the optimal function of numerous enzymes that are involved in mitochondrial energy metabolism (Wikipedia). Cardiolipin biosynthesis occurs mainly in the mitochondria, but there also exists an alternative synthesis route for CDP-diacylglycerol that takes place in the endoplasmic reticulum. This second route may supplement this pathway. All membrane-localized enzymes are coloured dark green in the image. First, dihydroxyacetone phosphate (or glycerone phosphate) from glycolysis is used by the cytosolic enzyme glycerol-3-phosphate dehydrogenase [NAD(+)] to synthesize sn-glycerol 3-phosphate. Second, the mitochondrial outer membrane enzyme glycerol-3-phosphate acyltransferase esterifies an acyl-group to the sn-1 position of sn-glycerol 3-phosphate to form 1-acyl-sn-glycerol 3-phosphate (lysophosphatidic acid or LPA). Third, the enzyme 1-acyl-sn-glycerol-3-phosphate acyltransferase converts LPA into phosphatidic acid (PA or 1,2-diacyl-sn-glycerol 3-phosphate) by esterifying an acyl-group to the sn-2 position of the glycerol backbone. PA is then transferred to the inner mitochondrial membrane to continue cardiolipin synthesis. Fourth, magnesium-dependent phosphatidate cytidylyltransferase catalyzes the conversion of PA into CDP-diacylglycerol. Fifth, CDP-diacylglycerol--glycerol-3-phosphate 3-phosphatidyltransferase synthesizes phosphatidylglycerophosphate (PGP). Sixth, phosphatidylglycerophosphatase and protein-tyrosine phosphatase dephosphorylates PGP to form phosphatidylglycerol (PG). Last, cardiolipin synthase catalyzes the synthesis of cardiolipin by transferring a phosphatidyl group from a second CDP-diacylglycerol to PG. It requires a divalent metal cation cofactor.

References
PMID 3027100, PMID 3755721, PMID 3015943, PMID 1721057, PMID 16682971, PMID 16141072